One subsystem of iCHO3K_cho_generic (LewisLabUCSD/iCHO3K), a genome-scale metabolic model of an organism or community that the file does not name: 2173 reactions and 347 genes (part 2 of 13).

166. Resistance-Nodulation-Cell Division (RND) TCDB:2.A.60.1.5
   reduced glutathione [cytosol] + bicarbonate [cytosol] + bilirubin beta-diglucuronide [extracellular space] <=> bicarbonate [extracellular space] + reduced glutathione [extracellular space] + bilirubin beta-diglucuronide [cytosol]
   Genes: 100774298

167. Resistance-Nodulation-Cell Division (RND) TCDB:2.A.60.1.5
   bicarbonate [cytosol] + bilirubin beta-diglucuronide [extracellular space] + glutathionyl-leuc4 [cytosol] <=> bicarbonate [extracellular space] + bilirubin beta-diglucuronide [cytosol] + glutathionyl-leuc4 [extracellular space]
   Genes: 100774298

168. Resistance-Nodulation-Cell Division (RND) TCDB:2.A.60.1.14
   bicarbonate [cytosol] + cholate c [extracellular space] + glutathionyl-leuc4 [cytosol] <=> bicarbonate [extracellular space] + cholate c [cytosol] + glutathionyl-leuc4 [extracellular space]
   Genes: 100771780

169. Resistance-Nodulation-Cell Division (RND) TCDB:2.A.60.1.14
   bicarbonate [cytosol] + glycocholate [extracellular space] + glutathionyl-leuc4 [cytosol] <=> bicarbonate [extracellular space] + glycocholate [cytosol] + glutathionyl-leuc4 [extracellular space]
   Genes: 100771780

170. Resistance-Nodulation-Cell Division (RND) TCDB:2.A.60.1.14
   bicarbonate [cytosol] + chenodeoxycholate [extracellular space] + glutathionyl-leuc4 [cytosol] <=> bicarbonate [extracellular space] + chenodeoxycholate [cytosol] + glutathionyl-leuc4 [extracellular space]
   Genes: 100771780

171. ATP-binding Cassette (ABC)
   atp c10h12n5o13p3 [cytosol] + h2o [cytosol] + chenodeoxycholate [cytosol] => H+ [cytosol] + phosphate [cytosol] + adp c10h12n5o10p2 [cytosol] + chenodeoxycholate [extracellular space]
   Genes: 100689220

172. Glycoside-Pentoside-Hexuronide (GPH):Cation Symporter TCDB:2.A.28.1.1
   2 sodium [extracellular space] + chenodeoxycholate [extracellular space] => 2 sodium [cytosol] + chenodeoxycholate [cytosol]
   Genes: 100756998

173. Resistance-Nodulation-Cell Division (RND) TCDB:2.A.60.1.14
   bicarbonate [cytosol] + chenodeoxycholate [extracellular space] + s-glutathionyl-2-4-dinitrobenzene [cytosol] <=> bicarbonate [extracellular space] + chenodeoxycholate [cytosol] + s-glutathionyl-2-4-dinitrobenzene [extracellular space]
   Genes: 100771780

174. Resistance-Nodulation-Cell Division (RND) TCDB:2.A.60.1.14
   bicarbonate [cytosol] + chenodeoxycholate [extracellular space] + s-glutathionyl-ethacrynic-acid [cytosol] <=> bicarbonate [extracellular space] + chenodeoxycholate [cytosol] + s-glutathionyl-ethacrynic-acid [extracellular space]
   Genes: 100771780

175. Resistance-Nodulation-Cell Division (RND) TCDB:2.A.60.1.14
   bicarbonate [cytosol] + cholate c [extracellular space] + s-glutathionyl-ethacrynic-acid [cytosol] <=> bicarbonate [extracellular space] + cholate c [cytosol] + s-glutathionyl-ethacrynic-acid [extracellular space]
   Genes: 100771780

176. Resistance-Nodulation-Cell Division (RND) TCDB:2.A.60.1.14
   bicarbonate [cytosol] + glycocholate [extracellular space] + s-glutathionyl-ethacrynic-acid [cytosol] <=> bicarbonate [extracellular space] + glycocholate [cytosol] + s-glutathionyl-ethacrynic-acid [extracellular space]
   Genes: 100771780

177. Resistance-Nodulation-Cell Division (RND) TCDB:2.A.60.1.14
   bicarbonate [cytosol] + taurocholic acid c26h45no7s [extracellular space] + s-glutathionyl-ethacrynic-acid [cytosol] <=> bicarbonate [extracellular space] + taurocholic acid c26h45no7s [cytosol] + s-glutathionyl-ethacrynic-acid [extracellular space]
   Genes: 100771780

178. Resistance-Nodulation-Cell Division (RND) TCDB:2.A.60.1.14
   bicarbonate [cytosol] + taurochenodeoxycholate [extracellular space] + s-glutathionyl-ethacrynic-acid [cytosol] <=> bicarbonate [extracellular space] + taurochenodeoxycholate [cytosol] + s-glutathionyl-ethacrynic-acid [extracellular space]
   Genes: 100771780

179. Resistance-Nodulation-Cell Division (RND) TCDB:2.A.60.1.14
   bicarbonate [cytosol] + lithocholate [extracellular space] + s-glutathionyl-ethacrynic-acid [cytosol] <=> bicarbonate [extracellular space] + lithocholate [cytosol] + s-glutathionyl-ethacrynic-acid [extracellular space]
   Genes: 100771780

180. Transport of Lithocholate, Active Transport
   atp c10h12n5o13p3 [cytosol] + h2o [cytosol] + lithocholate [cytosol] => H+ [cytosol] + phosphate [cytosol] + adp c10h12n5o10p2 [cytosol] + lithocholate [extracellular space]
   Genes: 100762480 or 100767558 or 100689220

181. Transport of Lithocholate, Sodium Symport
   sodium [cytosol] + lithocholate [cytosol] <=> sodium [extracellular space] + lithocholate [extracellular space]
   Genes: 100756998 or 100689396

182. Resistance-Nodulation-Cell Division (RND) TCDB:2.A.60.1.14
   reduced glutathione [cytosol] + bicarbonate [cytosol] + lithocholate [extracellular space] <=> bicarbonate [extracellular space] + reduced glutathione [extracellular space] + lithocholate [cytosol]
   Genes: 100771780

183. Resistance-Nodulation-Cell Division (RND) TCDB:2.A.60.1.14
   bicarbonate [cytosol] + lithocholate [extracellular space] + glutathionyl-leuc4 [cytosol] <=> bicarbonate [extracellular space] + lithocholate [cytosol] + glutathionyl-leuc4 [extracellular space]
   Genes: 100771780

184. Resistance-Nodulation-Cell Division (RND) TCDB:2.A.60.1.14
   bicarbonate [cytosol] + lithocholate [extracellular space] + s-glutathionyl-2-4-dinitrobenzene [cytosol] <=> bicarbonate [extracellular space] + lithocholate [cytosol] + s-glutathionyl-2-4-dinitrobenzene [extracellular space]
   Genes: 100771780

185. Resistance-Nodulation-Cell Division (RND) TCDB:2.A.60.1.14
   bicarbonate [cytosol] + cholate c [extracellular space] + s-glutathionyl-2-4-dinitrobenzene [cytosol] <=> bicarbonate [extracellular space] + cholate c [cytosol] + s-glutathionyl-2-4-dinitrobenzene [extracellular space]
   Genes: 100771780

186. Resistance-Nodulation-Cell Division (RND) TCDB:2.A.60.1.14
   bicarbonate [cytosol] + glycocholate [extracellular space] + s-glutathionyl-2-4-dinitrobenzene [cytosol] <=> bicarbonate [extracellular space] + glycocholate [cytosol] + s-glutathionyl-2-4-dinitrobenzene [extracellular space]
   Genes: 100771780

187. Resistance-Nodulation-Cell Division (RND) TCDB:2.A.60.1.14
   bicarbonate [cytosol] + taurocholic acid c26h45no7s [extracellular space] + s-glutathionyl-2-4-dinitrobenzene [cytosol] <=> bicarbonate [extracellular space] + taurocholic acid c26h45no7s [cytosol] + s-glutathionyl-2-4-dinitrobenzene [extracellular space]
   Genes: 100771780

188. Resistance-Nodulation-Cell Division (RND) TCDB:2.A.60.1.14
   bicarbonate [cytosol] + taurochenodeoxycholate [extracellular space] + s-glutathionyl-2-4-dinitrobenzene [cytosol] <=> bicarbonate [extracellular space] + taurochenodeoxycholate [cytosol] + s-glutathionyl-2-4-dinitrobenzene [extracellular space]
   Genes: 100771780

189. Resistance-Nodulation-Cell Division (RND) TCDB:2.A.60.1.14
   bicarbonate [cytosol] + taurolithocholate [extracellular space] + s-glutathionyl-2-4-dinitrobenzene [cytosol] <=> bicarbonate [extracellular space] + taurolithocholate [cytosol] + s-glutathionyl-2-4-dinitrobenzene [extracellular space]
   Genes: 100771780

190. Resistance-Nodulation-Cell Division (RND) TCDB:2.A.60.1.14
   reduced glutathione [cytosol] + bicarbonate [cytosol] + taurolithocholate [extracellular space] <=> bicarbonate [extracellular space] + reduced glutathione [extracellular space] + taurolithocholate [cytosol]
   Genes: 100771780

191. Resistance-Nodulation-Cell Division (RND) TCDB:2.A.60.1.14
   bicarbonate [cytosol] + taurolithocholate [extracellular space] + glutathionyl-leuc4 [cytosol] <=> bicarbonate [extracellular space] + taurolithocholate [cytosol] + glutathionyl-leuc4 [extracellular space]
   Genes: 100771780

192. Resistance-Nodulation-Cell Division (RND) TCDB:2.A.60.1.14
   bicarbonate [cytosol] + taurolithocholate [extracellular space] + s-glutathionyl-ethacrynic-acid [cytosol] <=> bicarbonate [extracellular space] + taurolithocholate [cytosol] + s-glutathionyl-ethacrynic-acid [extracellular space]
   Genes: 100771780

193. Resistance-Nodulation-Cell Division (RND) TCDB:2.A.60.1.14
   bicarbonate [cytosol] + glycolithocholate [extracellular space] + s-glutathionyl-ethacrynic-acid [cytosol] <=> bicarbonate [extracellular space] + glycolithocholate [cytosol] + s-glutathionyl-ethacrynic-acid [extracellular space]
   Genes: 100771780

194. Resistance-Nodulation-Cell Division (RND) TCDB:2.A.60.1.14
   reduced glutathione [cytosol] + bicarbonate [cytosol] + glycolithocholate [extracellular space] <=> bicarbonate [extracellular space] + reduced glutathione [extracellular space] + glycolithocholate [cytosol]
   Genes: 100771780

195. Resistance-Nodulation-Cell Division (RND) TCDB:2.A.60.1.14
   bicarbonate [cytosol] + glycolithocholate [extracellular space] + glutathionyl-leuc4 [cytosol] <=> bicarbonate [extracellular space] + glycolithocholate [cytosol] + glutathionyl-leuc4 [extracellular space]
   Genes: 100771780

196. Resistance-Nodulation-Cell Division (RND) TCDB:2.A.60.1.14
   bicarbonate [cytosol] + glycolithocholate [extracellular space] + s-glutathionyl-2-4-dinitrobenzene [cytosol] <=> bicarbonate [extracellular space] + glycolithocholate [cytosol] + s-glutathionyl-2-4-dinitrobenzene [extracellular space]
   Genes: 100771780

197. Resistance-Nodulation-Cell Division (RND) TCDB:2.A.60.1.14
   bicarbonate [cytosol] + ursodeoxycholate [extracellular space] + s-glutathionyl-2-4-dinitrobenzene [cytosol] <=> bicarbonate [extracellular space] + ursodeoxycholate [cytosol] + s-glutathionyl-2-4-dinitrobenzene [extracellular space]
   Genes: 100771780

198. Transport of Bile Acid, Ursodeoxycholate, Active Transport
   atp c10h12n5o13p3 [cytosol] + h2o [cytosol] + ursodeoxycholate [cytosol] => H+ [cytosol] + phosphate [cytosol] + adp c10h12n5o10p2 [cytosol] + ursodeoxycholate [extracellular space]
   Genes: 100767558 or 100762480 or 100689220 or 100766754

199. Ursodeoxycholic acid transport via bicarbonate countertransport
   bicarbonate [cytosol] + ursodeoxycholate [extracellular space] <=> bicarbonate [extracellular space] + ursodeoxycholate [cytosol]
   Genes: 100774298 or 100774298 or 100751085 or 100753765

200. Resistance-Nodulation-Cell Division (RND) TCDB:2.A.60.1.14
   reduced glutathione [cytosol] + bicarbonate [cytosol] + ursodeoxycholate [extracellular space] <=> bicarbonate [extracellular space] + reduced glutathione [extracellular space] + ursodeoxycholate [cytosol]
   Genes: 100771780

201. Resistance-Nodulation-Cell Division (RND) TCDB:2.A.60.1.14
   bicarbonate [cytosol] + ursodeoxycholate [extracellular space] + glutathionyl-leuc4 [cytosol] <=> bicarbonate [extracellular space] + ursodeoxycholate [cytosol] + glutathionyl-leuc4 [extracellular space]
   Genes: 100771780

202. Resistance-Nodulation-Cell Division (RND) TCDB:2.A.60.1.14
   bicarbonate [cytosol] + ursodeoxycholate [extracellular space] + s-glutathionyl-ethacrynic-acid [cytosol] <=> bicarbonate [extracellular space] + ursodeoxycholate [cytosol] + s-glutathionyl-ethacrynic-acid [extracellular space]
   Genes: 100771780

203. Resistance-Nodulation-Cell Division (RND) TCDB:2.A.60.1.14
   bicarbonate [cytosol] + tauroursodeoxycholate [extracellular space] + s-glutathionyl-ethacrynic-acid [cytosol] <=> bicarbonate [extracellular space] + tauroursodeoxycholate [cytosol] + s-glutathionyl-ethacrynic-acid [extracellular space]
   Genes: 100771780

204. Resistance-Nodulation-Cell Division (RND) TCDB:2.A.60.1.14
   reduced glutathione [cytosol] + bicarbonate [cytosol] + tauroursodeoxycholate [extracellular space] <=> bicarbonate [extracellular space] + reduced glutathione [extracellular space] + tauroursodeoxycholate [cytosol]
   Genes: 100771780

205. Resistance-Nodulation-Cell Division (RND) TCDB:2.A.60.1.14
   bicarbonate [cytosol] + tauroursodeoxycholate [extracellular space] + glutathionyl-leuc4 [cytosol] <=> bicarbonate [extracellular space] + tauroursodeoxycholate [cytosol] + glutathionyl-leuc4 [extracellular space]
   Genes: 100771780

206. Resistance-Nodulation-Cell Division (RND) TCDB:2.A.60.1.14
   bicarbonate [cytosol] + tauroursodeoxycholate [extracellular space] + s-glutathionyl-2-4-dinitrobenzene [cytosol] <=> bicarbonate [extracellular space] + tauroursodeoxycholate [cytosol] + s-glutathionyl-2-4-dinitrobenzene [extracellular space]
   Genes: 100771780

207. Resistance-Nodulation-Cell Division (RND) TCDB:2.A.60.1.14
   bicarbonate [cytosol] + glycoursodeoxycholate [extracellular space] + s-glutathionyl-2-4-dinitrobenzene [cytosol] <=> bicarbonate [extracellular space] + glycoursodeoxycholate [cytosol] + s-glutathionyl-2-4-dinitrobenzene [extracellular space]
   Genes: 100771780

208. Resistance-Nodulation-Cell Division (RND) TCDB:2.A.60.1.14
   reduced glutathione [cytosol] + bicarbonate [cytosol] + glycoursodeoxycholate [extracellular space] <=> bicarbonate [extracellular space] + reduced glutathione [extracellular space] + glycoursodeoxycholate [cytosol]
   Genes: 100771780

209. Resistance-Nodulation-Cell Division (RND) TCDB:2.A.60.1.14
   bicarbonate [cytosol] + glycoursodeoxycholate [extracellular space] + glutathionyl-leuc4 [cytosol] <=> bicarbonate [extracellular space] + glycoursodeoxycholate [cytosol] + glutathionyl-leuc4 [extracellular space]
   Genes: 100771780

210. Resistance-Nodulation-Cell Division (RND) TCDB:2.A.60.1.14
   bicarbonate [cytosol] + glycoursodeoxycholate [extracellular space] + s-glutathionyl-ethacrynic-acid [cytosol] <=> bicarbonate [extracellular space] + glycoursodeoxycholate [cytosol] + s-glutathionyl-ethacrynic-acid [extracellular space]
   Genes: 100771780

211. Resistance-Nodulation-Cell Division (RND) TCDB:2.A.60.1.14
   bicarbonate [cytosol] + s-glutathionyl-ethacrynic-acid [cytosol] + sulfoglycolithocholate(2-) [extracellular space] <=> bicarbonate [extracellular space] + s-glutathionyl-ethacrynic-acid [extracellular space] + sulfoglycolithocholate(2-) [cytosol]
   Genes: 100771780

212. Resistance-Nodulation-Cell Division (RND) TCDB:2.A.60.1.14
   reduced glutathione [cytosol] + bicarbonate [cytosol] + sulfoglycolithocholate(2-) [extracellular space] <=> bicarbonate [extracellular space] + reduced glutathione [extracellular space] + sulfoglycolithocholate(2-) [cytosol]
   Genes: 100771780

213. Resistance-Nodulation-Cell Division (RND) TCDB:2.A.60.1.14
   bicarbonate [cytosol] + glutathionyl-leuc4 [cytosol] + sulfoglycolithocholate(2-) [extracellular space] <=> bicarbonate [extracellular space] + glutathionyl-leuc4 [extracellular space] + sulfoglycolithocholate(2-) [cytosol]
   Genes: 100771780

214. Resistance-Nodulation-Cell Division (RND) TCDB:2.A.60.1.14
   bicarbonate [cytosol] + s-glutathionyl-2-4-dinitrobenzene [cytosol] + sulfoglycolithocholate(2-) [extracellular space] <=> bicarbonate [extracellular space] + s-glutathionyl-2-4-dinitrobenzene [extracellular space] + sulfoglycolithocholate(2-) [cytosol]
   Genes: 100771780

215. Resistance-Nodulation-Cell Division (RND) TCDB:2.A.60.1.14
   bicarbonate [cytosol] + Taurolithocholic acid 3-sulfate [extracellular space] + s-glutathionyl-2-4-dinitrobenzene [cytosol] <=> bicarbonate [extracellular space] + Taurolithocholic acid 3-sulfate [cytosol] + s-glutathionyl-2-4-dinitrobenzene [extracellular space]
   Genes: 100771780

216. Resistance-Nodulation-Cell Division (RND) TCDB:2.A.60.1.14
   reduced glutathione [cytosol] + bicarbonate [cytosol] + Taurolithocholic acid 3-sulfate [extracellular space] <=> bicarbonate [extracellular space] + reduced glutathione [extracellular space] + Taurolithocholic acid 3-sulfate [cytosol]
   Genes: 100771780

217. Resistance-Nodulation-Cell Division (RND) TCDB:2.A.60.1.14
   bicarbonate [cytosol] + Taurolithocholic acid 3-sulfate [extracellular space] + glutathionyl-leuc4 [cytosol] <=> bicarbonate [extracellular space] + Taurolithocholic acid 3-sulfate [cytosol] + glutathionyl-leuc4 [extracellular space]
   Genes: 100771780

218. Resistance-Nodulation-Cell Division (RND) TCDB:2.A.60.1.14
   bicarbonate [cytosol] + Taurolithocholic acid 3-sulfate [extracellular space] + s-glutathionyl-ethacrynic-acid [cytosol] <=> bicarbonate [extracellular space] + Taurolithocholic acid 3-sulfate [cytosol] + s-glutathionyl-ethacrynic-acid [extracellular space]
   Genes: 100771780

219. Resistance-Nodulation-Cell Division (RND) TCDB:2.A.60.1.14
   bicarbonate [cytosol] + sulfochenodeoxycholate [extracellular space] + s-glutathionyl-ethacrynic-acid [cytosol] <=> bicarbonate [extracellular space] + sulfochenodeoxycholate [cytosol] + s-glutathionyl-ethacrynic-acid [extracellular space]
   Genes: 100771780

220. Resistance-Nodulation-Cell Division (RND) TCDB:2.A.60.1.14
   bicarbonate [cytosol] + bilirubin cytosol [extracellular space] + s-glutathionyl-ethacrynic-acid [cytosol] <=> bicarbonate [extracellular space] + bilirubin cytosol [cytosol] + s-glutathionyl-ethacrynic-acid [extracellular space]
   Genes: 100771780

221. Resistance-Nodulation-Cell Division (RND) TCDB:2.A.60.1.14
   bicarbonate [cytosol] + l-thyroxine [extracellular space] + s-glutathionyl-ethacrynic-acid [cytosol] <=> bicarbonate [extracellular space] + l-thyroxine [cytosol] + s-glutathionyl-ethacrynic-acid [extracellular space]
   Genes: 100771780

222. Resistance-Nodulation-Cell Division (RND) TCDB:2.A.60.1.14
   bicarbonate [cytosol] + triiodothyronine [extracellular space] + s-glutathionyl-ethacrynic-acid [cytosol] <=> bicarbonate [extracellular space] + triiodothyronine [cytosol] + s-glutathionyl-ethacrynic-acid [extracellular space]
   Genes: 100771780

223. Resistance-Nodulation-Cell Division (RND) TCDB:2.A.60.1.14
   bicarbonate [cytosol] + s-glutathionyl-ethacrynic-acid [cytosol] + reverse-triiodthyronine [extracellular space] <=> bicarbonate [extracellular space] + reverse-triiodthyronine [cytosol] + s-glutathionyl-ethacrynic-acid [extracellular space]
   Genes: 100771780

224. Resistance-Nodulation-Cell Division (RND) TCDB:2.A.60.1.14
   reduced glutathione [cytosol] + bicarbonate [cytosol] + reverse-triiodthyronine [extracellular space] <=> bicarbonate [extracellular space] + reduced glutathione [extracellular space] + reverse-triiodthyronine [cytosol]
   Genes: 100771780

225. Resistance-Nodulation-Cell Division (RND) TCDB:2.A.60.1.14
   bicarbonate [cytosol] + glutathionyl-leuc4 [cytosol] + reverse-triiodthyronine [extracellular space] <=> bicarbonate [extracellular space] + reverse-triiodthyronine [cytosol] + glutathionyl-leuc4 [extracellular space]
   Genes: 100771780

226. Resistance-Nodulation-Cell Division (RND) TCDB:2.A.60.1.14
   bicarbonate [cytosol] + s-glutathionyl-2-4-dinitrobenzene [cytosol] + reverse-triiodthyronine [extracellular space] <=> bicarbonate [extracellular space] + reverse-triiodthyronine [cytosol] + s-glutathionyl-2-4-dinitrobenzene [extracellular space]
   Genes: 100771780

227. Organic anion transporter 5 Utilized transport
   reverse-triiodthyronine [extracellular space] <=> reverse-triiodthyronine [cytosol]

228. Resistance-Nodulation-Cell Division (RND) TCDB:2.A.60.1.14
   bicarbonate [cytosol] + sulfochenodeoxycholate [extracellular space] + s-glutathionyl-2-4-dinitrobenzene [cytosol] <=> bicarbonate [extracellular space] + sulfochenodeoxycholate [cytosol] + s-glutathionyl-2-4-dinitrobenzene [extracellular space]
   Genes: 100771780

229. Resistance-Nodulation-Cell Division (RND) TCDB:2.A.60.1.14
   bicarbonate [cytosol] + bilirubin cytosol [extracellular space] + s-glutathionyl-2-4-dinitrobenzene [cytosol] <=> bicarbonate [extracellular space] + bilirubin cytosol [cytosol] + s-glutathionyl-2-4-dinitrobenzene [extracellular space]
   Genes: 100771780

230. Resistance-Nodulation-Cell Division (RND) TCDB:2.A.60.1.14
   bicarbonate [cytosol] + l-thyroxine [extracellular space] + s-glutathionyl-2-4-dinitrobenzene [cytosol] <=> bicarbonate [extracellular space] + l-thyroxine [cytosol] + s-glutathionyl-2-4-dinitrobenzene [extracellular space]
   Genes: 100771780

231. Resistance-Nodulation-Cell Division (RND) TCDB:2.A.60.1.14
   bicarbonate [cytosol] + triiodothyronine [extracellular space] + s-glutathionyl-2-4-dinitrobenzene [cytosol] <=> bicarbonate [extracellular space] + triiodothyronine [cytosol] + s-glutathionyl-2-4-dinitrobenzene [extracellular space]
   Genes: 100771780

232. Resistance-Nodulation-Cell Division (RND) TCDB:2.A.60.1.14
   bicarbonate [cytosol] + prostaglandin e2 [extracellular space] + s-glutathionyl-2-4-dinitrobenzene [cytosol] <=> bicarbonate [extracellular space] + prostaglandin e2 [cytosol] + s-glutathionyl-2-4-dinitrobenzene [extracellular space]
   Genes: 100771780

233. Resistance-Nodulation-Cell Division (RND) TCDB:2.A.60.1.5
   bicarbonate [cytosol] + arachidonic acid [extracellular space] + s-glutathionyl-2-4-dinitrobenzene [cytosol] <=> bicarbonate [extracellular space] + arachidonic acid [cytosol] + s-glutathionyl-2-4-dinitrobenzene [extracellular space]
   Genes: 100774298

234. Resistance-Nodulation-Cell Division (RND) TCDB:2.A.60.1.5
   bicarbonate [cytosol] + leukotriene c4 er [extracellular space] + s-glutathionyl-2-4-dinitrobenzene [cytosol] <=> bicarbonate [extracellular space] + leukotriene c4 er [cytosol] + s-glutathionyl-2-4-dinitrobenzene [extracellular space]
   Genes: 100774298

235. Resistance-Nodulation-Cell Division (RND) TCDB:2.A.60.1.5
   bicarbonate [cytosol] + estrone 3-sulfate [extracellular space] + s-glutathionyl-2-4-dinitrobenzene [cytosol] <=> bicarbonate [extracellular space] + estrone 3-sulfate [cytosol] + s-glutathionyl-2-4-dinitrobenzene [extracellular space]
   Genes: 100774298

236. Resistance-Nodulation-Cell Division (RND) TCDB:2.A.60.1.5
   bicarbonate [cytosol] + dehydroepiandrosterone sulfate [extracellular space] + s-glutathionyl-2-4-dinitrobenzene [cytosol] <=> bicarbonate [extracellular space] + dehydroepiandrosterone sulfate [cytosol] + s-glutathionyl-2-4-dinitrobenzene [extracellular space]
   Genes: 100774298

237. Resistance-Nodulation-Cell Division (RND) TCDB:2.A.60.1.5
   bicarbonate [cytosol] + bilirubin beta-diglucuronide [extracellular space] + s-glutathionyl-2-4-dinitrobenzene [cytosol] <=> bicarbonate [extracellular space] + bilirubin beta-diglucuronide [cytosol] + s-glutathionyl-2-4-dinitrobenzene [extracellular space]
   Genes: 100774298

238. Resistance-Nodulation-Cell Division (RND) TCDB:2.A.60.1.5
   bicarbonate [cytosol] + leukotriene d4 er [extracellular space] + s-glutathionyl-2-4-dinitrobenzene [cytosol] <=> bicarbonate [extracellular space] + leukotriene d4 er [cytosol] + s-glutathionyl-2-4-dinitrobenzene [extracellular space]
   Genes: 100774298

239. Resistance-Nodulation-Cell Division (RND) TCDB:2.A.60.1.5
   bicarbonate [cytosol] + s-glutathionyl-2-4-dinitrobenzene [cytosol] + w-hydroxyl arachidonic acid [extracellular space] <=> bicarbonate [extracellular space] + w-hydroxyl arachidonic acid [cytosol] + s-glutathionyl-2-4-dinitrobenzene [extracellular space]
   Genes: 100774298

240. Resistance-Nodulation-Cell Division (RND) TCDB:2.A.60.1.5
   bicarbonate [cytosol] + thromboxane-b2 [extracellular space] + s-glutathionyl-2-4-dinitrobenzene [cytosol] <=> bicarbonate [extracellular space] + thromboxane-b2 [cytosol] + s-glutathionyl-2-4-dinitrobenzene [extracellular space]
   Genes: 100774298

241. Organic anion transporter 5 Utilized transport
   thromboxane-b2 [extracellular space] <=> thromboxane-b2 [cytosol]
   Genes: 100758921

242. Transport of Thromboxane B2
   atp c10h12n5o13p3 [cytosol] + h2o [cytosol] + thromboxane-b2 [cytosol] => H+ [cytosol] + phosphate [cytosol] + adp c10h12n5o10p2 [cytosol] + thromboxane-b2 [extracellular space]

243. Resistance-Nodulation-Cell Division (RND) TCDB:2.A.60.1.5
   reduced glutathione [cytosol] + bicarbonate [cytosol] + thromboxane-b2 [extracellular space] <=> bicarbonate [extracellular space] + reduced glutathione [extracellular space] + thromboxane-b2 [cytosol]
   Genes: 100774298

244. Resistance-Nodulation-Cell Division (RND) TCDB:2.A.60.1.5
   bicarbonate [cytosol] + thromboxane-b2 [extracellular space] + glutathionyl-leuc4 [cytosol] <=> bicarbonate [extracellular space] + thromboxane-b2 [cytosol] + glutathionyl-leuc4 [extracellular space]
   Genes: 100774298

245. Resistance-Nodulation-Cell Division (RND) TCDB:2.A.60.1.5
   bicarbonate [cytosol] + thromboxane-b2 [extracellular space] + s-glutathionyl-ethacrynic-acid [cytosol] <=> bicarbonate [extracellular space] + thromboxane-b2 [cytosol] + s-glutathionyl-ethacrynic-acid [extracellular space]
   Genes: 100774298

246. Resistance-Nodulation-Cell Division (RND) TCDB:2.A.60.1.14
   bicarbonate [cytosol] + prostaglandin e2 [extracellular space] + s-glutathionyl-ethacrynic-acid [cytosol] <=> bicarbonate [extracellular space] + prostaglandin e2 [cytosol] + s-glutathionyl-ethacrynic-acid [extracellular space]
   Genes: 100771780

247. Resistance-Nodulation-Cell Division (RND) TCDB:2.A.60.1.5
   bicarbonate [cytosol] + arachidonic acid [extracellular space] + s-glutathionyl-ethacrynic-acid [cytosol] <=> bicarbonate [extracellular space] + arachidonic acid [cytosol] + s-glutathionyl-ethacrynic-acid [extracellular space]
   Genes: 100774298

248. Resistance-Nodulation-Cell Division (RND) TCDB:2.A.60.1.5
   bicarbonate [cytosol] + leukotriene c4 er [extracellular space] + s-glutathionyl-ethacrynic-acid [cytosol] <=> bicarbonate [extracellular space] + leukotriene c4 er [cytosol] + s-glutathionyl-ethacrynic-acid [extracellular space]
   Genes: 100774298

249. Resistance-Nodulation-Cell Division (RND) TCDB:2.A.60.1.5
   bicarbonate [cytosol] + estrone 3-sulfate [extracellular space] + s-glutathionyl-ethacrynic-acid [cytosol] <=> bicarbonate [extracellular space] + estrone 3-sulfate [cytosol] + s-glutathionyl-ethacrynic-acid [extracellular space]
   Genes: 100774298

250. Resistance-Nodulation-Cell Division (RND) TCDB:2.A.60.1.5
   bicarbonate [cytosol] + dehydroepiandrosterone sulfate [extracellular space] + s-glutathionyl-ethacrynic-acid [cytosol] <=> bicarbonate [extracellular space] + dehydroepiandrosterone sulfate [cytosol] + s-glutathionyl-ethacrynic-acid [extracellular space]
   Genes: 100774298

251. Resistance-Nodulation-Cell Division (RND) TCDB:2.A.60.1.5
   bicarbonate [cytosol] + bilirubin beta-diglucuronide [extracellular space] + s-glutathionyl-ethacrynic-acid [cytosol] <=> bicarbonate [extracellular space] + bilirubin beta-diglucuronide [cytosol] + s-glutathionyl-ethacrynic-acid [extracellular space]
   Genes: 100774298

252. Resistance-Nodulation-Cell Division (RND) TCDB:2.A.60.1.5
   bicarbonate [cytosol] + leukotriene d4 er [extracellular space] + s-glutathionyl-ethacrynic-acid [cytosol] <=> bicarbonate [extracellular space] + leukotriene d4 er [cytosol] + s-glutathionyl-ethacrynic-acid [extracellular space]
   Genes: 100774298

253. Resistance-Nodulation-Cell Division (RND) TCDB:2.A.60.1.5
   bicarbonate [cytosol] + s-glutathionyl-ethacrynic-acid [cytosol] + w-hydroxyl arachidonic acid [extracellular space] <=> bicarbonate [extracellular space] + w-hydroxyl arachidonic acid [cytosol] + s-glutathionyl-ethacrynic-acid [extracellular space]
   Genes: 100774298

254. Resistance-Nodulation-Cell Division (RND) TCDB:2.A.60.1.5
   bicarbonate [cytosol] + leukotriene a4 cytosol [extracellular space] + s-glutathionyl-ethacrynic-acid [cytosol] <=> bicarbonate [extracellular space] + leukotriene a4 cytosol [cytosol] + s-glutathionyl-ethacrynic-acid [extracellular space]
   Genes: 100774298

255. Resistance-Nodulation-Cell Division (RND) TCDB:2.A.60.1.5
   bicarbonate [cytosol] + leukotriene b4(1-) [extracellular space] + s-glutathionyl-ethacrynic-acid [cytosol] <=> bicarbonate [extracellular space] + 5,12-dihydroxy-6,8,10,14-eicosatetraenoic acid [cytosol] + s-glutathionyl-ethacrynic-acid [extracellular space]
   Genes: 100774298

256. Resistance-Nodulation-Cell Division (RND) TCDB:2.A.60.1.5
   bicarbonate [cytosol] + leukotriene e4 cytosol [extracellular space] + s-glutathionyl-ethacrynic-acid [cytosol] <=> bicarbonate [extracellular space] + leukotriene e4 cytosol [cytosol] + s-glutathionyl-ethacrynic-acid [extracellular space]
   Genes: 100774298

257. Resistance-Nodulation-Cell Division (RND) TCDB:2.A.60.1.5
   bicarbonate [cytosol] + leukotriene f4 cytosol [extracellular space] + s-glutathionyl-ethacrynic-acid [cytosol] <=> bicarbonate [extracellular space] + leukotriene f4 cytosol [cytosol] + s-glutathionyl-ethacrynic-acid [extracellular space]
   Genes: 100774298

258. Resistance-Nodulation-Cell Division (RND) TCDB:2.A.60.1.14
   bicarbonate [cytosol] + bilirubin monoglucuronide [extracellular space] + s-glutathionyl-ethacrynic-acid [cytosol] <=> bicarbonate [extracellular space] + bilirubin monoglucuronide [cytosol] + s-glutathionyl-ethacrynic-acid [extracellular space]
   Genes: 100774298

259. Resistance-Nodulation-Cell Division (RND) TCDB:2.A.60.1.5
   bicarbonate [cytosol] + s-glutathionyl-ethacrynic-acid [cytosol] + prostaglandin a1(1-) [extracellular space] <=> bicarbonate [extracellular space] + s-glutathionyl-ethacrynic-acid [extracellular space] + prostaglandin a1(1-) [cytosol]
   Genes: 100774298

260. Resistance-Nodulation-Cell Division (RND) TCDB:2.A.60.1.5
   bicarbonate [cytosol] + prostaglandin a2 [extracellular space] + s-glutathionyl-ethacrynic-acid [cytosol] <=> bicarbonate [extracellular space] + prostaglandin a2 [cytosol] + s-glutathionyl-ethacrynic-acid [extracellular space]
   Genes: 100774298

261. Resistance-Nodulation-Cell Division (RND) TCDB:2.A.60.1.5
   bicarbonate [cytosol] + prostaglandin-b1 [extracellular space] + s-glutathionyl-ethacrynic-acid [cytosol] <=> bicarbonate [extracellular space] + prostaglandin-b1 [cytosol] + s-glutathionyl-ethacrynic-acid [extracellular space]
   Genes: 100774298

262. Resistance-Nodulation-Cell Division (RND) TCDB:2.A.60.1.5
   bicarbonate [cytosol] + prostaglandin-b2 [extracellular space] + s-glutathionyl-ethacrynic-acid [cytosol] <=> bicarbonate [extracellular space] + prostaglandin-b2 [cytosol] + s-glutathionyl-ethacrynic-acid [extracellular space]
   Genes: 100774298

263. Resistance-Nodulation-Cell Division (RND) TCDB:2.A.60.1.5
   bicarbonate [cytosol] + s-glutathionyl-ethacrynic-acid [cytosol] + prostaglandin c1(1-) [extracellular space] <=> bicarbonate [extracellular space] + s-glutathionyl-ethacrynic-acid [extracellular space] + prostaglandin c1(1-) [cytosol]
   Genes: 100774298

264. Resistance-Nodulation-Cell Division (RND) TCDB:2.A.60.1.5
   bicarbonate [cytosol] + prostaglandin c2 [extracellular space] + s-glutathionyl-ethacrynic-acid [cytosol] <=> bicarbonate [extracellular space] + prostaglandin c2 [cytosol] + s-glutathionyl-ethacrynic-acid [extracellular space]
   Genes: 100774298

265. Resistance-Nodulation-Cell Division (RND) TCDB:2.A.60.1.5
   bicarbonate [cytosol] + s-glutathionyl-ethacrynic-acid [cytosol] + prostaglandin-d1 [extracellular space] <=> bicarbonate [extracellular space] + s-glutathionyl-ethacrynic-acid [extracellular space] + prostaglandin-d1 [cytosol]
   Genes: 100774298

266. Resistance-Nodulation-Cell Division (RND) TCDB:2.A.60.1.5
   bicarbonate [cytosol] + prostaglandin d2 [extracellular space] + s-glutathionyl-ethacrynic-acid [cytosol] <=> bicarbonate [extracellular space] + prostaglandin d2 [cytosol] + s-glutathionyl-ethacrynic-acid [extracellular space]
   Genes: 100774298

267. Resistance-Nodulation-Cell Division (RND) TCDB:2.A.60.1.5
   bicarbonate [cytosol] + s-glutathionyl-ethacrynic-acid [cytosol] + prostaglandin-d3 [extracellular space] <=> bicarbonate [extracellular space] + s-glutathionyl-ethacrynic-acid [extracellular space] + prostaglandin-d3 [cytosol]
   Genes: 100774298

268. Resistance-Nodulation-Cell Division (RND) TCDB:2.A.60.1.5
   bicarbonate [cytosol] + prostaglandin e1 [extracellular space] + s-glutathionyl-ethacrynic-acid [cytosol] <=> bicarbonate [extracellular space] + prostaglandin e1 [cytosol] + s-glutathionyl-ethacrynic-acid [extracellular space]
   Genes: 100774298

269. Resistance-Nodulation-Cell Division (RND) TCDB:2.A.60.1.5
   bicarbonate [cytosol] + prostaglandin e3 [extracellular space] + s-glutathionyl-ethacrynic-acid [cytosol] <=> bicarbonate [extracellular space] + prostaglandin e3 [cytosol] + s-glutathionyl-ethacrynic-acid [extracellular space]
   Genes: 100774298

270. Resistance-Nodulation-Cell Division (RND) TCDB:2.A.60.1.5
   bicarbonate [cytosol] + s-glutathionyl-ethacrynic-acid [cytosol] + prostaglandin-f1alpha [extracellular space] <=> bicarbonate [extracellular space] + s-glutathionyl-ethacrynic-acid [extracellular space] + prostaglandin-f1alpha [cytosol]
   Genes: 100774298

271. Resistance-Nodulation-Cell Division (RND) TCDB:2.A.60.1.5
   bicarbonate [cytosol] + prostaglandin f2alpha [extracellular space] + s-glutathionyl-ethacrynic-acid [cytosol] <=> bicarbonate [extracellular space] + prostaglandin f2alpha [cytosol] + s-glutathionyl-ethacrynic-acid [extracellular space]
   Genes: 100774298

272. Resistance-Nodulation-Cell Division (RND) TCDB:2.A.60.1.5
   bicarbonate [cytosol] + s-glutathionyl-ethacrynic-acid [cytosol] + prostaglandin-f2beta [extracellular space] <=> bicarbonate [extracellular space] + s-glutathionyl-ethacrynic-acid [extracellular space] + prostaglandin-f2beta [cytosol]
   Genes: 100774298

273. Resistance-Nodulation-Cell Division (RND) TCDB:2.A.60.1.5
   bicarbonate [cytosol] + s-glutathionyl-ethacrynic-acid [cytosol] + prostaglandin-g2 [extracellular space] <=> bicarbonate [extracellular space] + s-glutathionyl-ethacrynic-acid [extracellular space] + prostaglandin-g2 [cytosol]
   Genes: 100774298

274. Resistance-Nodulation-Cell Division (RND) TCDB:2.A.60.1.5
   bicarbonate [cytosol] + prostaglandin h2 [extracellular space] + s-glutathionyl-ethacrynic-acid [cytosol] <=> bicarbonate [extracellular space] + prostaglandin h2 [cytosol] + s-glutathionyl-ethacrynic-acid [extracellular space]
   Genes: 100774298

275. Resistance-Nodulation-Cell Division (RND) TCDB:2.A.60.1.5
   bicarbonate [cytosol] + prostaglandin i2 [extracellular space] + s-glutathionyl-ethacrynic-acid [cytosol] <=> bicarbonate [extracellular space] + prostaglandin i2 [cytosol] + s-glutathionyl-ethacrynic-acid [extracellular space]
   Genes: 100774298

276. Resistance-Nodulation-Cell Division (RND) TCDB:2.A.60.1.14
   histamine extracellular [cytosol] + bicarbonate [extracellular space] + s-glutathionyl-ethacrynic-acid [extracellular space] <=> bicarbonate [cytosol] + histamine extracellular [extracellular space] + s-glutathionyl-ethacrynic-acid [cytosol]
   Genes: 100771487

277. ATP-binding Cassette (ABC) TCDB:3.A.1.208.15
   atp c10h12n5o13p3 [cytosol] + h2o [cytosol] + s-glutathionyl-ethacrynic-acid [cytosol] => H+ [cytosol] + phosphate [cytosol] + adp c10h12n5o10p2 [cytosol] + s-glutathionyl-ethacrynic-acid [extracellular space]
   Genes: 100774121

278. Resistance-Nodulation-Cell Division (RND) TCDB:2.A.60.1.14
   bicarbonate [extracellular space] + norepinephrine [cytosol] + s-glutathionyl-ethacrynic-acid [extracellular space] <=> bicarbonate [cytosol] + norepinephrine [extracellular space] + s-glutathionyl-ethacrynic-acid [cytosol]
   Genes: 100771487

279. Resistance-Nodulation-Cell Division (RND) TCDB:2.A.60.1.14
   bicarbonate [extracellular space] + serotonin [cytosol] + s-glutathionyl-ethacrynic-acid [extracellular space] <=> bicarbonate [cytosol] + serotonin [extracellular space] + s-glutathionyl-ethacrynic-acid [cytosol]
   Genes: 100771487

280. Resistance-Nodulation-Cell Division (RND) TCDB:2.A.60.1.14
   bicarbonate [extracellular space] + acetylcholine [cytosol] + s-glutathionyl-ethacrynic-acid [extracellular space] <=> bicarbonate [cytosol] + acetylcholine [extracellular space] + s-glutathionyl-ethacrynic-acid [cytosol]
   Genes: 100771487

281. Resistance-Nodulation-Cell Division (RND) TCDB:2.A.60.1.14
   bicarbonate [extracellular space] + dopaminium(1+) [cytosol] + s-glutathionyl-ethacrynic-acid [extracellular space] <=> bicarbonate [cytosol] + dopaminium(1+) [extracellular space] + s-glutathionyl-ethacrynic-acid [cytosol]
   Genes: 100771487

282. Dopa Transport by Ent4
   H+ [extracellular space] + dopaminium(1+) [extracellular space] <=> H+ [cytosol] + dopaminium(1+) [cytosol]
   Genes: 100767453 or 100758998

283. Dopamine uniport
   dopaminium(1+) [extracellular space] <=> dopaminium(1+) [cytosol]
   Genes: 100763775 or 100761164

284. Dopamine secretion via secretory vesicle (ATP driven)
   2 atp c10h12n5o13p3 [cytosol] + 2 h2o [cytosol] + 3 dopaminium(1+) [cytosol] => 2 H+ [cytosol] + 2 phosphate [cytosol] + 2 adp c10h12n5o10p2 [cytosol] + 3 dopaminium(1+) [extracellular space]
   Genes: 100755842 or 100774860

Subsystem: TRANSPORT, EXTRACELLULAR